AGORA2 Helicobacter pylori 2018: Glutamate metabolism
Organism: Helicobacter pylori 2018
7 reactions and 8 genes.
Reactions are grouped by the subsystem they have in other AGORA2 strains.

- D-Glutamate <=> L-glutamate in the cytoplasm. glutamate racemase (EC 5.1.1.3), encoded by 985080.3.550.peg.
- ATP + L-glutamate + H+ <=> ADP + L-Glutamyl 1-phosphate in the cytoplasm. ATP:L-glutamate 1-phosphotransferase, encoded by WP_000879987.1 or HP2018_RS06440.
- ATP + L-glutamate + Ammonium => ADP + L-glutamine + H+ + phosphate in the cytoplasm. Glutamine Synthetase (EC 6.3.1.2), encoded by 985080.3.507_18.peg.
- L-glutamate + H+ => 4-Aminobutanoate + CO2 in the cytoplasm. Glutamate Decarboxylase (EC 4.1.1.15), encoded by HP2018_RS04835 or WP_001158567.1.
- L-glutamate + H2O + NADP+ <=> 2-Oxoglutarate + H+ + NADPH + Ammonium in the cytoplasm. glutamate dehydrogenase (NADP) (EC 1.4.1.4), encoded by 985080.3.1073_8.peg.
- 1-Pyrroline-5-carboxylate + 2 H2O + NAD+ => L-glutamate + H+ + NADH in the cytoplasm. 1-pyrroline-5-carboxylate dehydrogenase (EC 1.5.1.12), encoded by HP2018_RS00285.
- L-Glutamate 5-semialdehyde + H2O + NAD+ => L-glutamate + 2 H+ + NADH in the cytoplasm. 1-pyrroline-5-carboxylate dehydrogenase (EC 1.5.1.12), encoded by HP2018_RS00285.

Genes: WP_000879987.1, HP2018_RS06440, 985080.3.507_18.peg, HP2018_RS04835, WP_001158567.1, 985080.3.1073_8.peg, 985080.3.550.peg, HP2018_RS00285